Ascorbate and aldarate metabolism - Streptomyces sp. CNQ-509
KEGG pathway strc00053
Organism: Streptomyces sp. CNQ-509 (Prokaryotes > Bacteria > Actinomycetota > Streptomyces)
Genes are placed on KEGG's reference pathway by orthology. The organism may not use every step.
Class: Metabolism > Carbohydrate metabolism

Reactions
  UDP-glucose => UDP-glucuronate. UDP-glucose + H2O + 2 NAD+ <=> UDP-glucuronate + 2 NADH + 2 H+ (R00286, EC 1.1.1.22). Catalysed by UDPglucose 6-dehydrogenase: AA958_11470, AA958_25195.
  L-Galactose => L-Galactono-1,4-lactone. L-Galactose + NAD+ <=> L-Galactono-1,4-lactone + NADH + H+ (R07675, EC 1.1.1.122). Catalysed by D-threo-aldose 1-dehydrogenase: AA958_04095.
  D-Glucuronolactone <=> D-Glucarate. D-Glucuronolactone + NAD+ + 2 H2O <=> D-Glucarate + NADH + H+ (R02957, EC 1.2.1.3). Catalysed by aldehyde dehydrogenase (NAD+): AA958_04595, AA958_13815, AA958_22140.
  D-Glucarate <=> 5-Dehydro-4-deoxy-D-glucarate. D-Glucarate <=> 5-Dehydro-4-deoxy-D-glucarate + H2O (R02752, EC 4.2.1.40). Catalysed by glucarate dehydratase: AA958_24135.
  5-Dehydro-4-deoxy-D-glucarate <=> 2,5-Dioxopentanoate. 5-Dehydro-4-deoxy-D-glucarate <=> 2,5-Dioxopentanoate + H2O + CO2 (R02279, EC 4.2.1.41). Catalysed by 5-dehydro-4-deoxyglucarate dehydratase: AA958_24140.
  2,5-Dioxopentanoate <=> 2-Oxoglutarate. 2,5-Dioxopentanoate + NADP+ + H2O <=> 2-Oxoglutarate + NADPH + H+ (R00264, EC 1.2.1.3). Catalysed by aldehyde dehydrogenase (NAD+): AA958_04595, AA958_13815, AA958_22140.
  D-Glucarate <=> 2-Dehydro-3-deoxy-D-glucarate. D-Glucarate <=> 2-Dehydro-3-deoxy-D-glucarate + H2O (R08056, EC 4.2.1.40). Catalysed by glucarate dehydratase: AA958_24135.
  D-Galacturonate => D-Galactaro-1,5-lactone. D-Galacturonate + NAD+ <=> D-Galactaro-1,5-lactone + NADH + H+ (R10841, EC 1.1.1.203). Catalysed by uronate dehydrogenase: AA958_24145.

Compounds on the reference map, across all species
Pyruvate; 2-Oxoglutarate; UDP-glucose; Ascorbate; GDP-mannose; myo-Inositol; UDP-glucuronate; D-Glucuronate; D-Arabinose; D-Xylulose 5-phosphate; L-Arabinose; D-Galacturonate; 2,5-Dioxopentanoate; L-Arabinonate; D-Tagaturonate; UDP-D-galacturonate; 3-Dehydro-L-gulonate; D-Arabinono-1,4-lactone; 5-Dehydro-4-deoxy-D-glucarate; 2-Dehydro-3-deoxy-L-arabinonate; L-Gulonate; D-Glucarate; D-Arabinonate; D-Galactarate; L-Gulono-1,4-lactone; Monodehydroascorbate; L-Ribulose 5-phosphate; L-Arabinono-1,4-lactone; L-Galactono-1,4-lactone; 2-Hydroxy-3-oxopropanoate; Threonate; L-Galactose; GDP-L-galactose; D-Glucuronolactone; beta-D-Glucuronoside; 3-Dehydro-L-threonate; L-xylo-Hexulonolactone; L-Xylulose 5-phosphate; 2-Dehydro-3-deoxy-D-xylonate; 2-Dehydro-3-deoxy-D-glucarate; 1-Phospho-alpha-D-galacturonate; (4R,5S)-4,5,6-Trihydroxy-2,3-dioxohexanoate; D-Glucuronate 1-phosphate; L-Xylonate; L-Lyxonate; Dehydroascorbate; Dehydro-D-arabinono-1,4-lactone; 3-Dehydro-L-gulonate 6-phosphate; L-Gulose; L-Gulose 1-phosphate; GDP-L-gulose; beta-L-Galactose 1-phosphate; L-Galactonate; L-Ascorbate 6-phosphate; D-Galactaro-1,5-lactone; D-Galactaro-1,4-lactone; L-Galactono-1,5-lactone

Related pathways
  Citrate cycle (TCA cycle); Pentose and glucuronate interconversions; Fructose and mannose metabolism; Amino sugar and nucleotide sugar metabolism; Glyoxylate and dicarboxylate metabolism
